AGORA2 Acinetobacter baumannii IS 116: Vitamin B2 metabolism
Organism: Acinetobacter baumannii IS 116
13 reactions and 13 genes.

- D-ribulose 5-phosphate(2-) -> 3,4-dihydroxy-2-butanone 4-phosphate + Formate + proton in the cytosol. 3,4-Dihydroxy-2-butanone-4-phosphate synthase (EC 4.1.99.12), encoded by 903912.3."3158_6.peg or 903912.3.828_6".peg. MetaNetX MNXR26412.
- 4-(1-D-Ribitylamino)-5-aminouracil + 3,4-dihydroxy-2-butanone 4-phosphate -> 6,7-Dimethyl-8-(1-D-ribityl)lumazine + 2 Water + hydrogenphosphate in the cytosol. riboflavin synthase (EC 2.5.1.9), encoded by 903912.3.829_8.peg. MetaNetX MNXR82301.
- 2 6,7-Dimethyl-8-(1-D-ribityl)lumazine -> 4-(1-D-Ribitylamino)-5-aminouracil + Riboflavin in the cytosol. riboflavin synthase (EC 2.5.1.9), encoded by 903912.3.49_10.peg. MetaNetX MNXR84099.
- ATP + Riboflavin -> ADP + FMN + proton in the cytosol. Riboflavin Kinase (EC 2.7.1.26), encoded by 903912.3.2492_17_19.peg. KEGG R00549; MetaNetX MNXR103429.
- ATP + FMN + proton -> Flavin adenine dinucleotide oxidized + Diphosphate in the cytosol. FMN Adenylyltransferase (EC 2.7.7.2), encoded by 903912.3.2492_17_19.peg. Rhea 17240; KEGG R00161; MetaNetX MNXR95501.
- FMN + proton + Nicotinamide adenine dinucleotide - reduced -> Reduced FMN + Nicotinamide adenine dinucleotide in the cytosol. FMN reductase (EC 1.5.1.29), encoded by ACINIS116_RS08400. MetaNetX MNXR69003.
- 2,5-Diamino-6-(ribosylamino)-4-(3H)-pyrimidinone 5-phosphate + Water + proton -> 5-Amino-6-(5-phosphoribosylamino)uracil + Ammonium in the cytosol. diaminohydroxyphosphoribosylaminopryrimidine deaminase (25drapp) (EC 3.5.4.26), encoded by 903912.3.51_2_5.peg.
- 5-Amino-6-(5-phosphoribosylamino)uracil + proton + Nicotinamide adenine dinucleotide phosphate - reduced -> 5-Amino-6-(5-phosphoribitylamino)uracil + Nicotinamide adenine dinucleotide phosphate in the cytosol. 5-amino-6-(5-phosphoribosylamino)uracil reductase (EC 1.1.1.193), encoded by 903912.3.51_2_5.peg. MetaNetX MNXR745.
- 5-Amino-6-(5-phosphoribitylamino)uracil + Water -> 4-(1-D-Ribitylamino)-5-aminouracil + hydrogenphosphate in the cytosol. pyrimidine phosphatase (EC 3.1.3.-), no gene assigned. MetaNetX MNXR4352.
- GTP + 3 Water -> 2,5-Diamino-6-hydroxy-4-(5-phosphoribosylamino)-pyrimidine + Formate + 2 proton + Diphosphate in the cytosol. GTP cyclohydrolase II (EC 3.5.4.25), encoded by 903912.3."2993.peg or 903912.3.549.peg or 903912.3.828_6".peg. MetaNetX MNXR2835.
- 2,5-Diamino-6-hydroxy-4-(5-phosphoribosylamino)-pyrimidine + Water + proton -> 5-Amino-6-(5-phosphoribosylamino)uracil + Ammonium in the cytosol. diaminohydroxyphosphoribosylaminopyrimidine deaminase (EC 3.5.4.26), encoded by ACINIS116_RS04925 and ACINIS116_RS04925. MetaNetX MNXR82287.
- ATP + GTP -> AMP + Guanosine 3-diphosphate 5-triphosphate + proton in the cytosol. GTP diphosphokinase (EC 2.7.6.5), encoded by ACINIS116_RS19210 or ACINIS116_RS07745. MetaNetX MNXR69192.
- Water + NMN -> hydrogenphosphate + N-Ribosylnicotinamide in the cytosol. 5-Nucleotidase (dTMP) (EC 3.1.3.35, 3.1.3.5, 3.1.3.89), encoded by ACINIS116_RS11065. MetaNetX MNXR15016.

Genes: 903912.3.51_2_5.peg, 903912.3."3158_6.peg, 903912.3.828_6".peg, ACINIS116_RS04925, 903912.3.2492_17_19.peg, ACINIS116_RS08400, 903912.3."2993.peg, 903912.3.549.peg, ACINIS116_RS19210, ACINIS116_RS07745, ACINIS116_RS11065, 903912.3.829_8.peg, 903912.3.49_10.peg